NAD metabolism in Enterococcus faecalis str C 19315 led 1b pp SCV
Subsystem of AGORA2 Enterococcus faecalis str C 19315 led 1b pp SCV, a genome-scale metabolic model of Enterococcus faecalis str C 19315 led 1b pp SCV, version 2.01. It holds 11 reactions and 9 genes.

1. NAD Kinase (NADK), EC 2.7.1.23
   ATP + NAD+ → ADP + H+ + NADP+  (cytosol)
   Genes: Q9E_RS11570
   Rhea 18632; KEGG R00104; MetaNetX MNXR101882

2. NAD kinase (dTTP) (NADK2), EC 2.7.1.23
   dTTP + NAD+ → dTDP + H+ + NADP+  (cytosol)
   Genes: Q9E_RS11570
   MetaNetX MNXR94325

3. NADH peroxidase (NPR)
   Hydrogen peroxide + H+ + NADH → 2 H2O + NAD+  (cytosol)
   Genes: Q9E_RS08835

4. Purine-Nucleoside Phosphorylase (PNP), EC 2.4.2.-, 2.4.2.1
   phosphate + N-Ribosylnicotinamide ⇌ H+ + Nicotinamide + alpha-D-Ribose 1-phosphate  (cytosol)
   Genes: (Q9E_RS18780 or Q9E_RS18775) or Q9E_RS18775
   KEGG R02294; MetaNetX MNXR103048

5. nicotinamidase (NNAM), EC 3.5.1.19
   H2O + Nicotinamide → Nicotinate + Ammonium  (cytosol)
   Genes: Q9E_RS15250
   MetaNetX MNXR83458

6. NAPRTase (NAPRT), EC 2.4.2.11
   H+ + Nicotinate + 5-Phospho-alpha-D-ribose 1-diphosphate → Nicotinate D-ribonucleotide + Diphosphate  (cytosol)
   Genes: Q9E_RS11375
   MetaNetX MNXR101910

7. Nicotinate-Nucleotide Adenylyltransferase (NNATr), EC 2.7.7.1, 2.7.7.18
   ATP + H+ + Nicotinate D-ribonucleotide → Deamino-NAD+ + Diphosphate  (cytosol)
   Genes: 1151192.3.1664_4.peg
   Rhea 22863; KEGG R03005; MetaNetX MNXR101978

8. NAD synthase (nh3) (NADS1), EC 6.3.1.5, 6.3.5.1
   ATP + Deamino-NAD+ + Ammonium → AMP + H+ + NAD+ + Diphosphate  (cytosol)
   Genes: 1151192.3.1486.peg
   Rhea 21191; KEGG R00189; MetaNetX MNXR101897

9. Nicotinate-nucleotide dimethylbenzimidazole phosphoribosyltransferase (NNDMBRT), EC 2.4.2.21
   5,6-Dimethylbenzimidazole + Nicotinate D-ribonucleotide → N1-(5-Phospho-alpha-D-ribosyl)-5,6-dimethylbenzimidazole + H+ + Nicotinate  (cytosol)
   MetaNetX MNXR3837

10. nucleotide phosphatase (NP1_r), EC 2.4.2.1
   H+ + Nicotinate + alpha-D-Ribose 1-phosphate ⇌ Nicotinate D-ribonucleoside + phosphate  (cytosol)
   Genes: Q9E_RS18780 or Q9E_RS18775
   MetaNetX MNXR3856

11. Nicotinate D-Ribonucleotide Phosphohydrolase (NT5C), EC 3.1.3.-, 3.1.3.5
   H2O + Nicotinate D-ribonucleotide → Nicotinate D-ribonucleoside + phosphate  (cytosol)
   Genes: Q9E_RS18420
   Rhea 30938; KEGG R03346; MetaNetX MNXR102027